Model Exported from COBRA Toolbox (ashi198/GSMM_internship): Taurine and hypotaurine metabolism
Organism: an organism or community that the file does not name
15 reactions and 18 genes.

reaction | equation | compartment | EC | gene rule | PMID
acetyl-CoA:phosphate acetyltransferase | Orthophosphate + Acetyl-CoA ⇌ CoA + Acetyl phosphate | unknownCompartment1 | - | WP_102336583.1 or WP_017088569.1 | -
ATP:acetate phosphotransferase | ATP + Acetate ⇌ ADP + Acetyl phosphate | unknownCompartment1 | - | WP_017107306.1 or WP_102298611.1 | -
acetyl-phosphate:sulfite S-acetyltransferase (acyl-phosphate hydrolysing, 2-oxoethyl-forming) | Orthophosphate + Sulfoacetaldehyde ⇌ Sulfite + Acetyl phosphate | unknownCompartment1 | - | WP_102296844.1 | -
Taurine, 2-oxoglutarate:O2 oxidoreductase (sulfite-forming) | Oxygen + 2-Oxoglutarate + Taurine ⇌ CO2 + Succinate + Sulfite + Aminoacetaldehyde | unknownCompartment1 | - | WP_102300205.1 | -
isethionate sulfite-lyase | 2-Hydroxyethanesulfonate ⇌ Acetaldehyde + Sulfite | unknownCompartment1 | - | WP_102278160.1 | -
3-sulfo-L-alanine carboxy-lyase (taurine-forming) | L-Cysteate ⇌ CO2 + Taurine | unknownCompartment1 | - | WP_198592804.1 | -
taurine:2-oxoglutarate aminotransferase | 2-Oxoglutarate + Taurine ⇌ L-Glutamate + Sulfoacetaldehyde | unknownCompartment1 | - | WP_012604934.1 or WP_198592804.1 or WP_102300253.1 or WP_102298962.1 | -
L-glutamate:NAD+ oxidoreductase (deaminating) | H2O + NAD+ + L-Glutamate ⇌ NADH + Ammonia + 2-Oxoglutarate + H+ | unknownCompartment1 | - | WP_102299725.1 | -
taurine:ferricytochrome-c oxidoreductase (deaminating) | H2O + 2 Ferricytochrome c + Taurine ⇌ Ammonia + 2 H+ + 2 Ferrocytochrome c + Sulfoacetaldehyde | unknownCompartment1 | - | WP_102364419.1 or WP_017091714.1 | -
isethionate:NADP+ oxidoreductase | NADPH + H+ + Sulfoacetaldehyde ⇌ NADP+ + 2-Hydroxyethanesulfonate | unknownCompartment1 | - | WP_102295551.1 | -
taurine:pyruvate aminotransferase | Pyruvate + Taurine ⇌ L-Alanine + Sulfoacetaldehyde | unknownCompartment1 | - | WP_012604934.1 or WP_198592804.1 or WP_102300253.1 or WP_102298962.1 | -
L-alanine:NAD+ oxidoreductase (deaminating) | H2O + NAD+ + L-Alanine ⇌ NADH + Ammonia + Pyruvate + H+ | unknownCompartment1 | - | WP_017107652.1 | -
sulfoacetaldehyde:NAD+ oxidoreductase | H2O + NAD+ + Sulfoacetaldehyde → NADH + H+ + Sulfoacetate | unknownCompartment1 | - | WP_017107306.1 or WP_102298611.1 | -
(5-L-glutamyl)-peptide:taurine 5-glutamyltransferase | Taurine + (5-L-Glutamyl)-peptide → Peptide + 5-L-Glutamyl-taurine | unknownCompartment1 | - | WP_102300293.1 or WP_102295032.1 | -
3-sulfino-L-alanine carboxy-lyase | 3-Sulfino-L-alanine ⇌ CO2 + Hypotaurine | unknownCompartment1 | - | WP_198592804.1 | -